407148.6 (emmamglass/Bacterial_Pathogens_GENRE_Database): Glycerolipid metabolism
Organism: Campylobacter jejuni subsp. jejuni 81116
5 reactions and 7 genes.
The model file names no subsystems; reactions are grouped by the subsystem or pathway that their identifiers have in BiGG, VMH, KEGG or MetaCyc, so a group may be only a fragment of its pathway.
The model names genes by KEGG entries, such as rxy:Rxyl_0854. These are probably homologs, not this organism's own genes.

- Phosphatidylglycerol + Diglucosyl-diacylglycerol <-> Glycerophosphoglycoglycerolipid + 1,2-Diacyl-sn-glycerol in the cytosol. Phosphatidylglycerol:Membrane-Derived-Oligosaccharide-D-Glucose Glycerophosphotransferase (EC 2.7.8.20), encoded by rxy:Rxyl_0854.
- 1,2-Diacyl-sn-glycerol + ATP <-> 1,2-diacyl-sn-glycerol 3-phosphate + ADP + H+ in the cytosol. ATP:1,2-diacylglycerol 3-phosphotransferase (EC 2.7.1.107), encoded by cjj:CJJ81176_0284 or apr:Apre_0330.
- CoA + 2 H+ + 1,2-diacyl-sn-glycerol 3-phosphate <-> 1-Acyl-sn-glycerol 3-phosphate + Acyl-CoA in the cytosol. Acyl-Coa:1-Acyl-Sn-Glycerol-3-Phosphate 2-O-Acyltransferase (EC 2.3.1.51), encoded by cju:C8J_0480.
- Acyl-CoA + H+ + Glycerol-3-phosphate <-> 1-Acyl-sn-glycerol 3-phosphate + CoA in the cytosol. acyl-CoA:sn-glycerol-3-phosphate 1-O-acyltransferase (EC 2.3.1.15), encoded by cju:C8J_0334 or cju:C8J_0306.
- UDP-glucose + 1,2-Diacyl-sn-glycerol <-> Glcbeta1->3acyl2Gro + UDP in the cytosol. UDPglucose:1,2-diacylglycerol 3-D-glucosyltransferase (EC 2.4.1.157, 2.4.1.336), encoded by mpz:Marpi_0366.